D-Glutamine and D-glutamate metabolism in Erysipelothrix rhusiopathiae ATCC 19414
Subsystem of Erysipelothrix_0 (cgj-tang/MAMBO_MCMC_run), a genome-scale metabolic model of Erysipelothrix rhusiopathiae ATCC 19414. It holds 3 reactions and 2 genes.
The model file names no subsystems; reactions are grouped by the subsystem or pathway that their identifiers have in BiGG, VMH, KEGG or MetaCyc, so a group may be only a fragment of its pathway.

- L-Glutamate <=> D-Glutamate in the cytosol_0. glutamate racemase (EC 5.1.1.3), encoded by fig|525280.3.peg.658.
- ATP + D-Glutamate + UDP-N-acetylmuramoyl-L-alanine => ADP + Phosphate + H+ + UDP-N-acetylmuramoyl-L-alanyl-D-glutamate in the cytosol_0. UDP-N-acetylmuramoyl-L-alanine:D-glutamate ligase(ADP-forming) (EC 6.3.2.9), encoded by fig|525280.3.peg.1160.
- ATP + L-Alanine + UDP-MurNAc => ADP + Phosphate + H+ + UDP-N-acetylmuramoyl-L-alanine in the cytosol_0. UDP-N-acetylmuramate:L-alanine ligase (ADP-forming) (EC 6.3.2.8), encoded by unknown gene.